SRR9219867.asm1 (Gibbons-Lab/2021_microbiome_course_data): Vitamins and Cofactor Biosynthesis
Organism: an organism or community that the file does not name
7 reactions and 6 genes.
The model file names no subsystems; reactions are grouped by the subsystem or pathway that their identifiers have in BiGG, VMH, KEGG or MetaCyc, so a group may be only a fragment of its pathway.

reaction | equation | compartment | EC | gene rule | PMID
ADCPS2: Adenosylcobinamide-phosphate synthase | Adenosyl-cobyric acid + D-1-Aminopropan-2-ol O-phosphate + ATP -> Adenosyl cobinamide phosphate + ADP + H+ + Phosphate | cytosol | 6.3.1.10 | k141_13_2 or k141_190_70 | -
HMPK2: Hydroxymethylpyrimidine kinase (CTP) | 4-Amino-5-hydroxymethyl-2-methylpyrimidine + CTP -> 4-Amino-2-methyl-5-phosphomethylpyrimidine + CDP + H+ | cytosol | - | k141_236_6 | -
HMPK3: Hydroxymethylpyrimidine kinase (UTP) | 4-Amino-5-hydroxymethyl-2-methylpyrimidine + UTP -> 4-Amino-2-methyl-5-phosphomethylpyrimidine + H+ + UDP | cytosol | - | k141_236_6 | -
HMPK4: Hydroxymethylpyrimidine kinase (GTP) | 4-Amino-5-hydroxymethyl-2-methylpyrimidine + GTP -> 4-Amino-2-methyl-5-phosphomethylpyrimidine + GDP + H+ | cytosol | - | k141_236_6 | -
MTHFR: 5,10-methylenetetrahydrofolate reductase (FADH2) | FADH2 + H+ + 5,10-Methylenetetrahydrofolate -> 5-Methyltetrahydrofolate + FAD | cytosol | 1.7.99.5 | k141_53_10 | -
PPNCL: Phosphopantothenate-cysteine ligase | D-4'-Phosphopantothenate + CTP + L-Cysteine -> N-((R)-4-Phosphopantothenoyl)-L-cysteine + CDP + H+ + Phosphate | cytosol | 6.3.2.5 | k141_277_27 | -
PPPGO2: Protoporphyrinogen oxidase (anaerobic, menaquinone) | 3 Menaquinone 8 + Protoporphyrinogen IX -> 3 Menaquinol 8 + Protoporphyrin | cytosol | - | k141_84_95 | -

Genes: k141_13_2, k141_190_70, k141_236_6, k141_53_10, k141_277_27, k141_84_95